Arginine and proline metabolism - Cutibacterium acnes HL096PA1
KEGG pathway pach00330
Organism: Cutibacterium acnes HL096PA1 (Prokaryotes > Bacteria > Actinomycetota > Cutibacterium)
The steps and any description are KEGG's general ones. This genome's genes are matched to them by orthology.
Class: Metabolism > Amino acid metabolism

[Proline biosynthesis, glutamate => proline (module M00015, complete in this genome)]
1) L-Glutamate => L-Glutamyl 5-phosphate. ATP + L-Glutamate <=> ADP + L-Glutamyl 5-phosphate (R00239, EC 2.7.2.11). Catalysed by glutamate 5-kinase: PAGK_1301.
2) L-Glutamyl 5-phosphate => L-Glutamate 5-semialdehyde. L-Glutamate 5-semialdehyde + Orthophosphate + NADP+ <=> L-Glutamyl 5-phosphate + NADPH + H+ (R03313, EC 1.2.1.41). Catalysed by glutamate-5-semialdehyde dehydrogenase: PAGK_1300.
3) L-Glutamate 5-semialdehyde <=> (S)-1-Pyrroline-5-carboxylate. L-Glutamate 5-semialdehyde <=> (S)-1-Pyrroline-5-carboxylate + H2O (R03314). Non-enzymatic.
4) (S)-1-Pyrroline-5-carboxylate <=> L-Proline. L-Proline + NADP+ <=> (S)-1-Pyrroline-5-carboxylate + NADPH + H+ (R01251, EC 1.5.1.2). Catalysed by pyrroline-5-carboxylate reductase: PAGK_0341.

[Proline degradation, proline => glutamate (module M00970, complete in this genome)]
1) L-Proline => (S)-1-Pyrroline-5-carboxylate. L-Proline + Quinone <=> (S)-1-Pyrroline-5-carboxylate + Hydroquinone (R01253, EC 1.5.5.2). Catalysed by proline dehydrogenase: PAGK_0338; RHH-type transcriptional regulator, proline utilization regulon repressor / proline dehydrogenase / delta 1-pyrroline-5-carboxylate dehydrogenase: PAGK_1509.
2) (S)-1-Pyrroline-5-carboxylate <=> L-Glutamate 5-semialdehyde. L-Glutamate 5-semialdehyde <=> (S)-1-Pyrroline-5-carboxylate + H2O (R03314). Non-enzymatic.
3) L-Glutamate 5-semialdehyde => L-Glutamate. L-Glutamate 5-semialdehyde + NADP+ + H2O <=> L-Glutamate + NADPH + H+ (R13148, EC 1.2.1.88). Catalysed by RHH-type transcriptional regulator, proline utilization regulon repressor / proline dehydrogenase / delta 1-pyrroline-5-carboxylate dehydrogenase: PAGK_1509.

[Further reactions]
  N-Acetylputrescine => N4-Acetylaminobutanal. N-Acetylputrescine + H2O + Oxygen <=> N4-Acetylaminobutanal + Ammonia + Hydrogen peroxide (R04025, EC 1.4.3.4). Catalysed by monoamine oxidase: PAGK_0281.
  L-Arginine <=> Guanidinoacetate. L-Arginine + Glycine <=> L-Ornithine + Guanidinoacetate (R00565, EC 2.1.4.1). Catalysed by glycine amidinotransferase: PAGK_1497.
  (S)-1-Pyrroline-5-carboxylate <=> L-Proline. L-Proline + NAD+ <=> (S)-1-Pyrroline-5-carboxylate + NADH + H+ (R01248, EC 1.5.1.2). Catalysed by pyrroline-5-carboxylate reductase: PAGK_0341.
  4-Aminobutanoate => 4-Guanidinobutanoate. L-Arginine + 4-Aminobutanoate <=> L-Ornithine + 4-Guanidinobutanoate (R01989, EC 2.1.4.1). Catalysed by glycine amidinotransferase: PAGK_1497.
  L-Glutamate 5-semialdehyde => L-Glutamate. L-Glutamate 5-semialdehyde + NAD+ + H2O <=> L-Glutamate + NADH + H+ (R00245, EC 1.2.1.88). Catalysed by RHH-type transcriptional regulator, proline utilization regulon repressor / proline dehydrogenase / delta 1-pyrroline-5-carboxylate dehydrogenase: PAGK_1509.
  (S)-1-Pyrroline-5-carboxylate => L-Glutamate. (S)-1-Pyrroline-5-carboxylate + NAD+ + 2 H2O <=> L-Glutamate + NADH + H+ (R00707, EC 1.2.1.88). Catalysed by RHH-type transcriptional regulator, proline utilization regulon repressor / proline dehydrogenase / delta 1-pyrroline-5-carboxylate dehydrogenase: PAGK_1509.
  L-1-Pyrroline-3-hydroxy-5-carboxylate => Hydroxyproline. Hydroxyproline + NAD+ <=> L-1-Pyrroline-3-hydroxy-5-carboxylate + NADH + H+ (R03291, EC 1.5.1.2). Catalysed by pyrroline-5-carboxylate reductase: PAGK_0341.
  L-1-Pyrroline-3-hydroxy-5-carboxylate => Hydroxyproline. Hydroxyproline + NADP+ <=> L-1-Pyrroline-3-hydroxy-5-carboxylate + NADPH + H+ (R03293, EC 1.5.1.2). Catalysed by pyrroline-5-carboxylate reductase: PAGK_0341.
  L-4-Hydroxyglutamate semialdehyde => L-erythro-4-Hydroxyglutamate. L-erythro-4-Hydroxyglutamate + NADH + H+ <=> L-4-Hydroxyglutamate semialdehyde + NAD+ + H2O (R05051, EC 1.2.1.88). Catalysed by RHH-type transcriptional regulator, proline utilization regulon repressor / proline dehydrogenase / delta 1-pyrroline-5-carboxylate dehydrogenase: PAGK_1509.
  L-1-Pyrroline-3-hydroxy-5-carboxylate => L-erythro-4-Hydroxyglutamate. L-1-Pyrroline-3-hydroxy-5-carboxylate + NAD+ + 2 H2O <=> L-erythro-4-Hydroxyglutamate + NADH + H+ (R04444, EC 1.2.1.88). Catalysed by RHH-type transcriptional regulator, proline utilization regulon repressor / proline dehydrogenase / delta 1-pyrroline-5-carboxylate dehydrogenase: PAGK_1509.
  L-1-Pyrroline-3-hydroxy-5-carboxylate => L-erythro-4-Hydroxyglutamate. L-1-Pyrroline-3-hydroxy-5-carboxylate + NADP+ + 2 H2O <=> L-erythro-4-Hydroxyglutamate + NADPH + H+ (R04445, EC 1.2.1.88). Catalysed by RHH-type transcriptional regulator, proline utilization regulon repressor / proline dehydrogenase / delta 1-pyrroline-5-carboxylate dehydrogenase: PAGK_1509.
  D-Proline => 5-Aminopentanoate. 5-Aminopentanoate <=> D-Proline (R02825, EC 1.4.1.12). Catalysed by 2,4-diaminopentanoate dehydrogenase: PAGK_2185.
  Peptide => L-Proline. Peptide + H2O <=> L-Proline + Peptide (R00135, EC 3.4.11.5). Catalysed by proline iminopeptidase: PAGK_1222.

[Modules complete in this genome]
  Proline biosynthesis, glutamate => proline (M00015)
  Proline degradation, proline => glutamate (M00970)
